Geobacter metallireducens GS-15 SEED model (ModelSEED/ProjectNotebooks): genome-scale metabolic model of Geobacter metallireducens
File Geobacter metallireducens GS-15.xml in the GitHub repository ModelSEED/ProjectNotebooks.

The model has 975 reactions, 979 metabolites and 694 genes. Metabolites by compartment: cytosol 908, extracellular 71.

Subsystems (reactions, genes):
- Reactions with no subsystem: 480, 335
- Exchange and demand reactions: 36, 0
- Fatty Acid Biosynthesis FASII: 34, 13
- Coenzyme B12 biosynthesis: 22, 12
- Folate Biosynthesis: 21, 11
- Methionine Biosynthesis: 17, 15
- TCA Cycle: 15, 31
- Branched-Chain Amino Acid Biosynthesis: 14, 12
- KDO2-Lipid A biosynthesis: 13, 14
- pyrimidine conversions: 13, 7
- De Novo Purine Biosynthesis: 12, 12
- Heme and Siroheme Biosynthesis: 11, 9
- NAD and NADP cofactor biosynthesis global: 10, 12
- Purine conversions: 10, 8
- Tryptophan synthesis: 9, 9
- Mevalonate Branch of Isoprenoid Biosynthesis: 9, 8
- Leucine Degradation and HMG-CoA Metabolism: 9, 11
- Coenzyme A Biosynthesis: 9, 8
- Histidine Biosynthesis: 8, 10
- Arginine Biosynthesis: 8, 7
- n-Phenylalkanoic acid degradation: 8, 9
- Isoleucine degradation: 8, 24
- Riboflavin, FMN and FAD metabolism: 8, 5
- Cobalamin synthesis: 7, 7
- Common Pathway For Synthesis of Aromatic Compounds (DAHP synthase to chorismate): 7, 12
- Pyruvate metabolism I: anaplerotic reactions, PEP: 7, 7
- Sialic Acid Metabolism: 6, 6
- Glycolysis and Gluconeogenesis: 6, 6
- Methylcitrate cycle: 6, 6
- Valine degradation: 6, 16
- Acetyl-CoA fermentation to Butyrate: 5, 13
- Pentose phosphate pathway: 5, 6
- Proline Synthesis: 5, 4
- Formaldehyde assimilation: Ribulose monophosphate pathway: 5, 5
- Lysine Biosynthesis DAP Pathway: 5, 6
- MLST: 5, 4
- Thiamin biosynthesis: 5, 5
- dTDP-rhamnose synthesis: 4, 5
- Glutamine, Glutamate, Aspartate and Asparagine Biosynthesis: 4, 7
- Ubiquinone Biosynthesis: 4, 7
- Sucrose Metabolism: 4, 3
- Threonine and Homoserine Biosynthesis: 4, 5
- Pyridoxin (Vitamin B6) Biosynthesis: 4, 4
- Glycerol and Glycerol-3-phosphate Uptake and Utilization: 4, 3
- Biotin biosynthesis: 4, 4
- LOS core oligosaccharide biosynthesis: 4, 3
- Fermentations: Mixed acid: 3, 4
- Pyruvate metabolism II: acetyl-CoA, acetogenesis from pyruvate: 3, 4
- Inorganic Sulfur Assimilation: 3, 3
- Polyamine Metabolism: 3, 3
- Isoprenoid Biosynthesis: 3, 2
- Glycine cleavage system: 3, 7
- Proline, 4-hydroxyproline uptake and utilization: 3, 1
- Propionyl-CoA to Succinyl-CoA Module: 3, 5
- Inositol catabolism: 2, 1
- Alanine biosynthesis: 2, 2
- Butanol Biosynthesis: 2, 10
- D-ribose utilization: 2, 4
- Carotenoids: 2, 2
- Serine Biosynthesis: 2, 2
- Mannose Metabolism: 2, 3
- Methionine Salvage: 2, 2
- Threonine degradation: 1, 2
- CMP-N-acetylneuraminate Biosynthesis: 1, 2
- Teichoic and lipoteichoic acids biosynthesis: 1, 1
- Trehalose Biosynthesis: 1, 1
- Methicillin resistance in Staphylococci: 1, 1
- Lysine degradation: 1, 1
- Arginine and Ornithine Degradation: 1, 1
- Colanic acid biosynthesis: 1, 1
- D-Tagatose and Galactitol Utilization: 1, 2
- Nudix proteins (nucleoside triphosphate hydrolases): 1, 2
- Threonine anaerobic catabolism gene cluster: 1, 2
- N-linked Glycosylation in Bacteria: 1, 3
- Protein Acetylation and Deacetylation in Bacteria: 1, 1
- Di-Inositol-Phosphate biosynthesis: 1, 1
- Pyruvate Alanine Serine Interconversions: 1, 1
- Phenylalanine synthesis: 1, 1
- One-carbon metabolism by tetrahydropterines: 1, 1
- Glycerolipid and Glycerophospholipid Metabolism in Bacteria: 1, 1
- Hexitol degradation: 1, 2
- Siderophore enterobactin biosynthesis and ferric enterbactin transport: 1, 1
- Serine-glyoxylate cycle: 1, 2
- Propanediol utilization: 1, 1
- Formate dehydrogenase: 1, 4
- Menaquinone and Phylloquinone Biosynthesis: 1, 1
- Pyruvate:ferredoxin oxidoreductase: 1, 1
- Lipid A-Ara4N pathway ( Polymyxin resistance ): 1, 1
- tRNA processing: 1, 4
- Glu-tRNA(Gln) transamidation: 1, 1
- Glycolate, glyoxylate interconversions: 1, 2
- Lactose and Galactose Uptake and Utilization: 1, 1
- Methanogenesis: 1, 3
- Entner-Doudoroff Pathway: 1, 1
- Terminal cytochrome C oxidases: 1, 4
- Chorismate Synthesis: 1, 5
- Deoxyribose and Deoxynucleoside Catabolism: 1, 2

Biomass reaction Biomass: 40 H2O + 40 ATP + 3.5966e-06 NAD + 3.21316e-06 NADP + 3.11643e-06 CoA + 1.35281e-05 PPi + 3.04081e-06 FAD + 9.67867e-06 Pyridoxal phosphate + 5.9673e-06 S-Adenosyl-L-methionine + 6.88137e-06 AMP + 3.87777e-06 Heme + 4.329e-05 Mn2+ + 5.39898e-06 GDP + 3.663e-05 Zn2+ + 4.57875e-06 GTP + 7.39426e-06 CMP + 2.48016e-05 Sulfate + 4.96032e-06 CTP + 5.62873e-06 TPP + 3.77929e-05 Cu2+ + 5.95238e-05 Ca2+ + 5.37461e-06 Tetrahydrofolate + 5.93754e-06 CDP + 6.80272e-05 Cl- + 2.6455e-05 Putrescine + 6.57722e-06 GMP + 4.03551e-05 Co2+ + 1.50789e-06 Calomide + 5.0551e-06 10-Formyltetrahydrofolate + 6.10501e-05 K+ + 6.33232e-06 Riboflavin + 9.92063e-05 Mg + 1.60875e-05 Spermidine + 5.20996e-06 5-Methyltetrahydrofolate + 6.76407e-05 Bactoprenyl diphosphate + 4.2517e-05 Fe2+ + 4.2517e-05 fe3 + 0.025 DNA + 0.05 mRNA + 0.5 Protein + 6.66933e-06 ACP + 1.49844e-05 core oligosaccharide lipid A + 1.11557e-05 phosphatidylethanolamine dioctadecanoyl + 1.0725e-05 Phosphatidylglycerol dioctadecanoyl + 3.27955e-06 Ubiquinone-8 + 3.15338e-05 Peptidoglycan polymer (n subunits) + 1.15902e-05 Diisoheptadecanoylphosphatidylethanolamine + 1.15902e-05 Dianteisoheptadecanoylphosphatidylethanolamine + 1.11259e-05 Diisoheptadecanoylphosphatidylglycerol + 1.11259e-05 Dianteisoheptadecanoylphosphatidylglycerol + 5.69995e-06 Stearoylcardiolipin (B. subtilis) + 5.92698e-06 Isoheptadecanoylcardiolipin (B. subtilis) + 5.92698e-06 Anteisoheptadecanoylcardiolipin (B. subtilis) => 40 ADP + 40 Phosphate + 40 H+ + 1.50789e-06 Dimethylbenzimidazole + 1.50789e-06 Cobinamide + Biomass + 6.66933e-06 apo-ACP + 3.15338e-05 Peptidoglycan polymer (n-1 subunits)